AGORA2 Acinetobacter baumannii AB900: Vitamin B12 metabolism
Organism: Acinetobacter baumannii AB900
13 reactions and 7 genes.

reaction | equation | compartment | EC | gene rule | PMID
CBIAT: Cobinamide adenyltransferase | ATP + Cobinamide + H+ ⇌ Adenosyl cobinamide + triphosphate(5-) | cytosol | 2.5.1.17 | - | -
ADOCBIK: Adenosyl cobinamide kinase | Adenosyl cobinamide + ATP → Adenosyl cobinamide phosphate + ADP + H+ | cytosol | 2.7.1.156 | ABBFB_RS06065 | -
ACBIPGT: Adenosyl cobinamide phosphate guanyltransferase | Adenosyl cobinamide phosphate + GTP + H+ → Adenosine-GDP-cobinamide + Diphosphate | cytosol | 2.7.1.156 | 557601.3.1191_35.peg | -
ADOCBLS: Adenosylcobalamin 5-phosphate synthase | Adenosine-GDP-cobinamide + N1-(alpha-D-ribosyl)-5,6-dimethylbenzimidazole → Adenosylcobalamin + GMP + H+ | cytosol | 3.1.3.73 | 557601.3.1187_37.peg | -
ADOCBIK2: Adenosyl cobinamide kinase (GTP) | Adenosyl cobinamide + GTP → Adenosyl cobinamide phosphate + GDP + H+ | cytosol | 2.7.1.156 | ABBFB_RS06065 | -
CPPPGO2: Oxygen Independent coproporphyrinogen-III oxidase | 2 S-Adenosyl-L-methionine + Coproporphyrinogen III → 2 CO2 + 2 5-Deoxyadenosine + 2 L-methionine + Protoporphyrinogen IX | cytosol | 1.3.99.22 | - | -
PPPGO3: protoporphyrinogen oxidase (anaerobic) | 3 Fumarate + Protoporphyrinogen IX → Protoporphyrin + 3 Succinate | cytosol | 1.3.3.4 | - | -
CYRDAAT: cob(I)yrinic acid a,c-diamide adenosyltransferase | ATP + Cob(I)yrinate a,c diamide + H+ → Adenosyl cobyrinate diamide + triphosphate(5-) | cytosol | 2.5.1.17 | 557601.3.1028_31.peg | -
RZ5PP: alpha-ribazole 5-phosphate phosphatase | N1-(5-Phospho-alpha-D-ribosyl)-5,6-dimethylbenzimidazole + H2O → phosphate + N1-(alpha-D-ribosyl)-5,6-dimethylbenzimidazole | cytosol | 3.1.3.- | ABBFB_RS06055 | -
UPP3MT3: S adenosyl L methionine uroporphyrinogen III C methyltransferase | S-Adenosyl-L-methionine + Uroporphyrinogen III ⇌ S-Adenosyl-L-homocysteine + H+ + Precorrin 1 | cytosol | - | ABBFB_RS08215 | -
P1CM: S adenosyl L methionine precorrin 1 C methyltransferase | S-Adenosyl-L-methionine + Precorrin 1 ⇌ S-Adenosyl-L-homocysteine + dihydrosirohydrochlorin | cytosol | - | ABBFB_RS08215 | -
SHCHD2: sirohydrochlorin dehydrogenase (NAD) | dihydrosirohydrochlorin + NAD+ → H+ + NADH + sirohydrochlorin | cytosol | 1.3.1.76, 2.1.1.107 | 557601.3.1606_1_2.peg or 557601.3.1606_1_2.peg | -
SHCHF: sirohydrochlorin ferrochelatase | Fe2+ + sirohydrochlorin → 3 H+ + Siroheme | cytosol | 2.1.1.107, 1.3.1.76, 4.99.1.4 | ABBFB_RS08215 | -

Genes: 557601.3.1191_35.peg, ABBFB_RS06065, 557601.3.1187_37.peg, 557601.3.1028_31.peg, ABBFB_RS08215, ABBFB_RS06055, 557601.3.1606_1_2.peg